Inositol phosphate metabolism in Escherichia coli DEC1B
Subsystem of AGORA2 Escherichia coli DEC1B, a genome-scale metabolic model of Escherichia coli DEC1B, version 2.01. It holds 9 reactions and 9 genes.

- H2O + 1-phosphatidyl-1D-myo-inositol 3,4-bisphosphate(5-) => 1-phosphatidyl-1D-myo-inositol 3-phosphate(3-) + phosphate in the cytosol. 1-Phosphatidyl-1D-Myo-Inositol-3, 4-Bisphosphate 4-Phosphohydrolase (EC 3.1.3.66), encoded by BC88_RS01310.
- ATP + 1D-myo-inositol 1,4,5-trisphosphate(6-) => ADP + H+ + 1D-myo-inositol 1,3,4,5-tetrakisphosphate(8-) in the cytosol. Inositol-1, 4, 5-Trisphosphate 3-Kinase, encoded by WP_000570553.1 or BC88_RS18980.
- H2O + 1D-myo-inositol 1-phosphate(2-) => myo-inositol + phosphate in the cytosol. Myo-Inositol 1-Phosphatase (EC 3.1.3.25), encoded by BC88_RS10675.
- H2O + 1D-myo-Inositol 3,4-bisphosphate => 1D-myo-inositol 3-phosphate(2-) + phosphate in the cytosol. Inositol-3, 4-Bisphosphate 4-Phosphatase (EC 3.1.3.66), encoded by BC88_RS01310.
- H2O + 1D-myo-inositol 3-phosphate(2-) => myo-inositol + phosphate in the cytosol. Myo-Inositol 3-Phosphatase (EC 3.1.3.25), encoded by BC88_RS10675.
- H2O + 1D-myo-inositol 4-phosphate(2-) => myo-inositol + phosphate in the cytosol. Myo-Inositol 4-Phosphatase (EC 3.1.3.25), encoded by BC88_RS10675.
- H2O + myo-inositol hexakisphosphate(12-) <=> myo-inositol 1,3,4,5,6-pentakisphosphate(10-) + phosphate in the cytosol. myo-Inositol-hexakisphosphate 6-phosphohydrolase, encoded by BC88_RS23650 or WP_001132955.1.
- H2O + 1-phosphatidyl-1D-myo-inositol 3,4,5-trisphosphate(7-) <=> phosphatidylinositol 4,5-bisphosphate + phosphate in the cytosol. Phosphatidylinositol-3,4,5-trisphosphate 3-phosphohydrolase, encoded by WP_000491487.1.
- ATP + 1-phosphatidyl-1D-myo-inositol 4-phosphate(3-) <=> ADP + H+ + phosphatidylinositol 4,5-bisphosphate in the cytosol. ATP:1-phosphatidyl-1D-myo-inositol-4-phosphate 5-phosphotransferase, encoded by WP_000818618.1 or WP_000193393.1.